Fatty acid synthesis in Helicobacter pylori HP250AFii
Subsystem of AGORA2 Helicobacter pylori HP250AFii, a genome-scale metabolic model of Helicobacter pylori HP250AFii, version 2.01. It holds 99 reactions and 6 genes.
Reactions are grouped by the subsystem they have in other AGORA2 strains.

reaction | equation | compartment | EC | gene rule | PMID
2-methylpropionyl-ACPmalonyl-[acyl-carrier-protein] C-acyltransferase (decarboxylating) | 2-methylpropionyl-ACP,isobutyryl-ACP + proton + Malonyl-[acyl-carrier protein] → 4-methyl-3-oxo-pentanoyl-ACP + acyl carrier protein + Carbon dioxide | cytoplasm | 2.3.1.41 | HMPREF1438_RS02605 and HMPREF1438_RS06510 | -
4-methyl-3-oxo-pentanoyl-ACPNADP+ oxidoreductase | 4-methyl-3-oxo-pentanoyl-ACP + proton + Nicotinamide adenine dinucleotide phosphate - reduced ⇌ 4-methyl-3-hydroxy-pentanoyl-ACP + Nicotinamide adenine dinucleotide phosphate | cytoplasm | 1.1.1.100 | HMPREF1438_RS02615 or HMPREF1438_RS01075 | -
3-methylbutanoyl-ACPmalonyl-[acyl-carrier-protein] C-acyltransferase (decarboxylating) | 3-methylbutanoyl-ACP,isovaleryl-ACP + proton + Malonyl-[acyl-carrier protein] → 5-methyl-3-oxo-hexanoyl-ACP + acyl carrier protein + Carbon dioxide | cytoplasm | 2.3.1.41 | HMPREF1438_RS06510 and HMPREF1438_RS02605 | -
5-methyl-3-oxo-hexanoyl-ACPNADP+ oxidoreductase | 5-methyl-3-oxo-hexanoyl-ACP + proton + Nicotinamide adenine dinucleotide phosphate - reduced ⇌ 5-methyl-3-hydroxy-hexanoyl-ACP + Nicotinamide adenine dinucleotide phosphate | cytoplasm | 1.1.1.100 | HMPREF1438_RS01075 or HMPREF1438_RS02615 | -
5-methyl-3-hydroxy-hexanoyl-ACP hydro-lyase | 5-methyl-3-hydroxy-hexanoyl-ACP → 5-methyl-trans-hex-2-enoyl-ACP + Water | cytoplasm | 4.2.1.59 | - | -
5-methyl-trans-hex-2-enoyl-ACPNAD+ oxidoreductase (A-specific) | 5-methyl-trans-hex-2-enoyl-ACP + proton + Nicotinamide adenine dinucleotide - reduced → 5-methyl-hexanoyl-ACP + Nicotinamide adenine dinucleotide | cytoplasm | 1.3.1.9 | HMPREF1438_RS06475 | -
5-methyl-hexanoyl-ACPmalonyl-[acyl-carrier-protein] C-acyltransferase (decarboxylating) | 5-methyl-hexanoyl-ACP + proton + Malonyl-[acyl-carrier protein] → 7-methyl-3-oxo-octanoyl-ACP + acyl carrier protein + Carbon dioxide | cytoplasm | 2.3.1.41 | HMPREF1438_RS06510 and HMPREF1438_RS02605 | -
7-methyl-3-oxo-octanoyl-ACPNADP+ oxidoreductase | 7-methyl-3-oxo-octanoyl-ACP + proton + Nicotinamide adenine dinucleotide phosphate - reduced ⇌ 7-methyl-3-hydroxy-octanoyl-ACP + Nicotinamide adenine dinucleotide phosphate | cytoplasm | 1.1.1.100 | HMPREF1438_RS01075 or HMPREF1438_RS02615 | -
7-methyl-3-hydroxy-octanoyl-ACP hydro-lyase | 7-methyl-3-hydroxy-octanoyl-ACP → 7-methyl-trans-oct-2-enoyl-ACP + Water | cytoplasm | 4.2.1.59 | - | -
7-methyl-trans-oct-2-enoyl-ACPNAD+ oxidoreductase (A-specific) | 7-methyl-trans-oct-2-enoyl-ACP + proton + Nicotinamide adenine dinucleotide - reduced → 7-methyl-octanoyl-ACP + Nicotinamide adenine dinucleotide | cytoplasm | 1.3.1.9 | HMPREF1438_RS06475 | -
7-methyl-octanoyl-ACPmalonyl-[acyl-carrier-protein] C-acyltransferase (decarboxylating) | 7-methyl-octanoyl-ACP + proton + Malonyl-[acyl-carrier protein] → 9-methyl-3-oxo-decanoyl-ACP + acyl carrier protein + Carbon dioxide | cytoplasm | 2.3.1.41 | HMPREF1438_RS06510 and HMPREF1438_RS02605 | -
9-methyl-3-oxo-decanoyl-ACPNADP+ oxidoreductase | 9-methyl-3-oxo-decanoyl-ACP + proton + Nicotinamide adenine dinucleotide phosphate - reduced ⇌ 9-methyl-3-hydroxy-decanoyl-ACP + Nicotinamide adenine dinucleotide phosphate | cytoplasm | 1.1.1.100 | HMPREF1438_RS02615 or HMPREF1438_RS01075 | -
9-methyl-3-hydroxy-decanoyl-ACP hydro-lyase | 9-methyl-3-hydroxy-decanoyl-ACP → 9-methyl-trans-dec-2-enoyl-ACP + Water | cytoplasm | 4.2.1.59 | - | -
9-methyl-trans-dec-2-enoyl-ACPNAD+ oxidoreductase (A-specific) | 9-methyl-trans-dec-2-enoyl-ACP + proton + Nicotinamide adenine dinucleotide - reduced → 9-methyl-decanoyl-ACP + Nicotinamide adenine dinucleotide | cytoplasm | 1.3.1.9 | HMPREF1438_RS06475 | -
9-methyl-decanoyl-ACPmalonyl-[acyl-carrier-protein] C-acyltransferase (decarboxylating) | 9-methyl-decanoyl-ACP + proton + Malonyl-[acyl-carrier protein] → 11-methyl-3-oxo-dodecanoyl-ACP + acyl carrier protein + Carbon dioxide | cytoplasm | 2.3.1.41 | HMPREF1438_RS02605 and HMPREF1438_RS06510 | -
11-methyl-3-oxo-dodecanoyl-ACPNADP+ oxidoreductase | 11-methyl-3-oxo-dodecanoyl-ACP + proton + Nicotinamide adenine dinucleotide phosphate - reduced ⇌ 11-methyl-3-hydroxy-dodecanoyl-ACP + Nicotinamide adenine dinucleotide phosphate | cytoplasm | 1.1.1.100 | HMPREF1438_RS02615 or HMPREF1438_RS01075 | -
11-methyl-3-hydroxy-dodecanoyl-ACP hydro-lyase | 11-methyl-3-hydroxy-dodecanoyl-ACP → 11-methyl-trans-dodec-2-enoyl-ACP + Water | cytoplasm | 4.2.1.59 | - | -
11-methyl-trans-dodec-2-enoyl-ACPNAD+ oxidoreductase (A-specific) | 11-methyl-trans-dodec-2-enoyl-ACP + proton + Nicotinamide adenine dinucleotide - reduced → 11-methyl-dodecanoyl-ACP + Nicotinamide adenine dinucleotide | cytoplasm | 1.3.1.9 | HMPREF1438_RS06475 | -
11-methyl-dodecanoyl-ACPmalonyl-[acyl-carrier-protein] C-acyltransferase (decarboxylating) | 11-methyl-dodecanoyl-ACP + proton + Malonyl-[acyl-carrier protein] → 13-methyl-3-oxo-tetra-decanoyl-ACP + acyl carrier protein + Carbon dioxide | cytoplasm | 2.3.1.41 | HMPREF1438_RS06510 and HMPREF1438_RS02605 | -
13-methyl-3-oxo-tetra-decanoyl-ACPNADP+ oxidoreductase | 13-methyl-3-oxo-tetra-decanoyl-ACP + proton + Nicotinamide adenine dinucleotide phosphate - reduced ⇌ 13-methyl-3-hydroxy-tetra-decanoyl-ACP + Nicotinamide adenine dinucleotide phosphate | cytoplasm | 1.1.1.100 | HMPREF1438_RS01075 or HMPREF1438_RS02615 | -
13-methyl-3-hydroxy-tetra-decanoyl-ACP hydro-lyase | 13-methyl-3-hydroxy-tetra-decanoyl-ACP → 13-methyl-trans-tetra-dec-2-enoyl-ACP + Water | cytoplasm | 4.2.1.59 | - | -
13-methyl-trans-tetra-dec-2-enoyl-ACPNAD+ oxidoreductase (A-specific) | 13-methyl-trans-tetra-dec-2-enoyl-ACP + proton + Nicotinamide adenine dinucleotide - reduced → 13-methyl-tetra-decanoyl-ACP + Nicotinamide adenine dinucleotide | cytoplasm | 1.3.1.9 | HMPREF1438_RS06475 | -
13-methyl-tetra-decanoyl-ACPmalonyl-[acyl-carrier-protein] C-acyltransferase (decarboxylating) | 13-methyl-tetra-decanoyl-ACP + proton + Malonyl-[acyl-carrier protein] → 15-methyl-3-oxo-hexa-decanoyl-ACP + acyl carrier protein + Carbon dioxide | cytoplasm | 2.3.1.41 | HMPREF1438_RS06510 and HMPREF1438_RS02605 | -
15-methyl-3-oxo-hexa-decanoyl-ACPNADP+ oxidoreductase | 15-methyl-3-oxo-hexa-decanoyl-ACP + proton + Nicotinamide adenine dinucleotide phosphate - reduced ⇌ 15-methyl-3-hydroxy-hexa-decanoyl-ACP + Nicotinamide adenine dinucleotide phosphate | cytoplasm | 1.1.1.100 | HMPREF1438_RS01075 or HMPREF1438_RS02615 | -
15-methyl-3-hydroxy-hexa-decanoyl-ACP hydro-lyase | 15-methyl-3-hydroxy-hexa-decanoyl-ACP → 15-methyl-trans-hexa-dec-2-enoyl-ACP + Water | cytoplasm | 4.2.1.59 | - | -
15-methyl-trans-hexa-dec-2-enoyl-ACPNAD+ oxidoreductase (A-specific) | 15-methyl-trans-hexa-dec-2-enoyl-ACP + proton + Nicotinamide adenine dinucleotide - reduced → 15-methyl-hexa-decanoyl-ACP + Nicotinamide adenine dinucleotide | cytoplasm | 1.3.1.9 | HMPREF1438_RS06475 | -
4-methyl-3-oxo-hexanoyl-ACPmalonyl-[acyl-carrier-protein] C-acyltransferase (decarboxylating) | 2-methylbutanoyl-ACP,2-methylbutyryl-ACP + proton + Malonyl-[acyl-carrier protein] → 4-methyl-3-oxo-hexanoyl-ACP + acyl carrier protein + Carbon dioxide | cytoplasm | 2.3.1.41 | HMPREF1438_RS06510 and HMPREF1438_RS02605 | -
4-methyl-3-oxo-hexanoyl-ACPNADP+ oxidoreductase | 4-methyl-3-oxo-hexanoyl-ACP + proton + Nicotinamide adenine dinucleotide phosphate - reduced ⇌ 4-methyl-3-hydroxy-hexanoyl-ACP + Nicotinamide adenine dinucleotide phosphate | cytoplasm | 1.1.1.100 | HMPREF1438_RS02615 or HMPREF1438_RS01075 | -
4-methyl-3-hydroxy-hexanoyl-ACP hydro-lyase | 4-methyl-3-hydroxy-hexanoyl-ACP → 4-methyl-trans-hex-2-enoyl-ACP + Water | cytoplasm | 4.2.1.59 | - | -
4-methyl-trans-hex-2-enoyl-ACPNAD+ oxidoreductase (A-specific) | 4-methyl-trans-hex-2-enoyl-ACP + proton + Nicotinamide adenine dinucleotide - reduced → 4-methyl-hexanoyl-ACP + Nicotinamide adenine dinucleotide | cytoplasm | 1.3.1.9 | HMPREF1438_RS06475 | -
4-methyl-hexanoyl-ACPmalonyl-[acyl-carrier-protein] C-acyltransferase (decarboxylating) | 4-methyl-hexanoyl-ACP + proton + Malonyl-[acyl-carrier protein] → 6-methyl-3-oxo-octanoyl-ACP + acyl carrier protein + Carbon dioxide | cytoplasm | 2.3.1.41 | HMPREF1438_RS06510 and HMPREF1438_RS02605 | -
6-methyl-3-oxo-octanoyl-ACPNADP+ oxidoreductase | 6-methyl-3-oxo-octanoyl-ACP + proton + Nicotinamide adenine dinucleotide phosphate - reduced ⇌ 6-methyl-3-hydroxy-octanoyl-ACP + Nicotinamide adenine dinucleotide phosphate | cytoplasm | 1.1.1.100 | HMPREF1438_RS01075 or HMPREF1438_RS02615 | -
6-methyl-3-hydroxy-octanoyl-ACP hydro-lyase | 6-methyl-3-hydroxy-octanoyl-ACP → 6-methyl-trans-oct-2-enoyl-ACP + Water | cytoplasm | 4.2.1.59 | - | -
6-methyl-trans-oct-2-enoyl-ACPNAD+ oxidoreductase (A-specific) | 6-methyl-trans-oct-2-enoyl-ACP + proton + Nicotinamide adenine dinucleotide - reduced → 6-methyl-octanoyl-ACP + Nicotinamide adenine dinucleotide | cytoplasm | 1.3.1.9 | HMPREF1438_RS06475 | -
6-methyl-octanoyl-ACPmalonyl-[acyl-carrier-protein] C-acyltransferase (decarboxylating) | 6-methyl-octanoyl-ACP + proton + Malonyl-[acyl-carrier protein] → 8-methyl-3-oxo-decanoyl-ACP + acyl carrier protein + Carbon dioxide | cytoplasm | 2.3.1.41 | HMPREF1438_RS02605 and HMPREF1438_RS06510 | -
8-methyl-3-oxo-decanoyl-ACPNADP+ oxidoreductase | 8-methyl-3-oxo-decanoyl-ACP + proton + Nicotinamide adenine dinucleotide phosphate - reduced ⇌ 8-methyl-3-hydroxy-decanoyl-ACP + Nicotinamide adenine dinucleotide phosphate | cytoplasm | 1.1.1.100 | HMPREF1438_RS01075 or HMPREF1438_RS02615 | -
8-methyl-3-hydroxy-decanoyl-ACP hydro-lyase | 8-methyl-3-hydroxy-decanoyl-ACP → 8-methyl-trans-dec-2-enoyl-ACP + Water | cytoplasm | 4.2.1.59 | - | -
8-methyl-trans-dec-2-enoyl-ACPNAD+ oxidoreductase (A-specific) | 8-methyl-trans-dec-2-enoyl-ACP + proton + Nicotinamide adenine dinucleotide - reduced → 8-methyl-decanoyl-ACP + Nicotinamide adenine dinucleotide | cytoplasm | 1.3.1.9 | HMPREF1438_RS06475 | -
8-methyl-decanoyl-ACPmalonyl-[acyl-carrier-protein] C-acyltransferase (decarboxylating) | 8-methyl-decanoyl-ACP + proton + Malonyl-[acyl-carrier protein] → 10-methyl-3-oxo-dodecanoyl-ACP + acyl carrier protein + Carbon dioxide | cytoplasm | 2.3.1.41 | HMPREF1438_RS02605 and HMPREF1438_RS06510 | -
10-methyl-3-oxo-dodecanoyl-ACPNADP+ oxidoreductase | 10-methyl-3-oxo-dodecanoyl-ACP + proton + Nicotinamide adenine dinucleotide phosphate - reduced ⇌ 10-methyl-3-hydroxy-dodecanoyl-ACP + Nicotinamide adenine dinucleotide phosphate | cytoplasm | 1.1.1.100 | HMPREF1438_RS01075 or HMPREF1438_RS02615 | -
10-methyl-3-hydroxy-dodecanoyl-ACP hydro-lyase | 10-methyl-3-hydroxy-dodecanoyl-ACP → 10-methyl-trans-dodec-2-enoyl-ACP + Water | cytoplasm | 4.2.1.59 | - | -
10-methyl-trans-dodec-2-enoyl-ACPNAD+ oxidoreductase (A-specific) | 10-methyl-trans-dodec-2-enoyl-ACP + proton + Nicotinamide adenine dinucleotide - reduced → 10-methyl-dodecanoyl-ACP + Nicotinamide adenine dinucleotide | cytoplasm | 1.3.1.9 | HMPREF1438_RS06475 | -
10-methyl-dodecanoyl-ACPmalonyl-[acyl-carrier-protein] C-acyltransferase (decarboxylating) | 10-methyl-dodecanoyl-ACP + proton + Malonyl-[acyl-carrier protein] → 12-methyl-3-oxo-tetra-decanoyl-ACP + acyl carrier protein + Carbon dioxide | cytoplasm | 2.3.1.41 | HMPREF1438_RS06510 and HMPREF1438_RS02605 | -
12-methyl-3-oxo-tetra-decanoyl-ACPNADP+ oxidoreductase | 12-methyl-3-oxo-tetra-decanoyl-ACP + proton + Nicotinamide adenine dinucleotide phosphate - reduced ⇌ 12-methyl-3-hydroxy-tetra-decanoyl-ACP + Nicotinamide adenine dinucleotide phosphate | cytoplasm | 1.1.1.100 | HMPREF1438_RS02615 or HMPREF1438_RS01075 | -
12-methyl-3-hydroxy-tetra-decanoyl-ACP hydro-lyase | 12-methyl-3-hydroxy-tetra-decanoyl-ACP → 12-methyl-trans-tetra-dec-2-enoyl-ACP + Water | cytoplasm | 4.2.1.59 | - | -
12-methyl-trans-tetra-dec-2-enoyl-ACPNAD+ oxidoreductase (A-specific) | 12-methyl-trans-tetra-dec-2-enoyl-ACP + proton + Nicotinamide adenine dinucleotide - reduced → 12-methyl-tetra-decanoyl-ACP + Nicotinamide adenine dinucleotide | cytoplasm | 1.3.1.9 | HMPREF1438_RS06475 | -
12-methyl-tetra-decanoyl-ACPmalonyl-[acyl-carrier-protein] C-acyltransferase (decarboxylating) | 12-methyl-tetra-decanoyl-ACP + proton + Malonyl-[acyl-carrier protein] → 14-methyl-3-oxo-hexa-decanoyl-ACP + acyl carrier protein + Carbon dioxide | cytoplasm | 2.3.1.41 | HMPREF1438_RS02605 and HMPREF1438_RS06510 | -
14-methyl-3-oxo-hexa-decanoyl-ACPNADP+ oxidoreductase | 14-methyl-3-oxo-hexa-decanoyl-ACP + proton + Nicotinamide adenine dinucleotide phosphate - reduced ⇌ 14-methyl-3-hydroxy-hexa-decanoyl-ACP + Nicotinamide adenine dinucleotide phosphate | cytoplasm | 1.1.1.100 | HMPREF1438_RS01075 or HMPREF1438_RS02615 | -
14-methyl-3-hydroxy-hexa-decanoyl-ACP hydro-lyase | 14-methyl-3-hydroxy-hexa-decanoyl-ACP → 14-methyl-trans-hexa-dec-2-enoyl-ACP + Water | cytoplasm | 4.2.1.59 | - | -
14-methyl-trans-hexa-dec-2-enoyl-ACPNAD+ oxidoreductase (A-specific) | 14-methyl-trans-hexa-dec-2-enoyl-ACP + proton + Nicotinamide adenine dinucleotide - reduced → 14-methyl-hexa-decanoyl-ACP + Nicotinamide adenine dinucleotide | cytoplasm | 1.3.1.9 | HMPREF1438_RS06475 | -
10-methyl-trans-undec-2-enoyl-ACPNAD+ oxidoreductase (A-specific) | 10-methyl-trans-undec-2-enoyl-ACP + proton + Nicotinamide adenine dinucleotide - reduced → 10-methyl-undecanoyl-ACP + Nicotinamide adenine dinucleotide | cytoplasm | 1.3.1.9 | HMPREF1438_RS06475 | -
10-methyl-undecanoyl-ACPmalonyl-[acyl-carrier-protein] C-acyltransferase (decarboxylating) | 10-methyl-undecanoyl-ACP + proton + Malonyl-[acyl-carrier protein] → 12-methyl-3-oxo-tridecanoyl-ACP + acyl carrier protein + Carbon dioxide | cytoplasm | 2.3.1.41 | HMPREF1438_RS02605 and HMPREF1438_RS06510 | -
12-methyl-3-oxo-tridecanoyl-ACPNADP+ oxidoreductase | 12-methyl-3-oxo-tridecanoyl-ACP + proton + Nicotinamide adenine dinucleotide phosphate - reduced ⇌ 12-methyl-3-hydroxy-tridecanoyl-ACP + Nicotinamide adenine dinucleotide phosphate | cytoplasm | 1.1.1.100 | HMPREF1438_RS01075 or HMPREF1438_RS02615 | -
12-methyl-trans-tridec-2-enoyl-ACPNAD+ oxidoreductase (A-specific) | 12-methyl-trans-tridec-2-enoyl-ACP + proton + Nicotinamide adenine dinucleotide - reduced → 12-methyl-tridecanoyl-ACP + Nicotinamide adenine dinucleotide | cytoplasm | 1.3.1.9 | HMPREF1438_RS06475 | -
12-methyl-tridecanoyl-ACPmalonyl-[acyl-carrier-protein] C-acyltransferase (decarboxylating) | 12-methyl-tridecanoyl-ACP + proton + Malonyl-[acyl-carrier protein] → 14-methyl-3-oxo-pentadecanoyl-ACP + acyl carrier protein + Carbon dioxide | cytoplasm | 2.3.1.41 | HMPREF1438_RS02605 and HMPREF1438_RS06510 | -
14-methyl-3-oxo-pentadecanoyl-ACPNADP+ oxidoreductase | 14-methyl-3-oxo-pentadecanoyl-ACP + proton + Nicotinamide adenine dinucleotide phosphate - reduced ⇌ 14-methyl-3-hydroxy-pentadecanoyl-ACP + Nicotinamide adenine dinucleotide phosphate | cytoplasm | 1.1.1.100 | HMPREF1438_RS01075 or HMPREF1438_RS02615 | -
14-methyl-trans-pentadec-2-enoyl-ACPNAD+ oxidoreductase (A-specific) | 14-methyl-trans-pentadec-2-enoyl-ACP + proton + Nicotinamide adenine dinucleotide - reduced → 14-methyl-pentadecanoyl-ACP + Nicotinamide adenine dinucleotide | cytoplasm | 1.3.1.9 | HMPREF1438_RS06475 | -
4-methyl-trans-pent-2-enoyl-ACPNAD+ oxidoreductase (A-specific) | 4-methyl-trans-pent-2-enoyl-ACP + proton + Nicotinamide adenine dinucleotide - reduced → 4-methyl-pentanoyl-ACP + Nicotinamide adenine dinucleotide | cytoplasm | 1.3.1.9 | HMPREF1438_RS06475 | -
4-methyl-pentanoyl-ACPmalonyl-[acyl-carrier-protein] C-acyltransferase (decarboxylating) | 4-methyl-pentanoyl-ACP + proton + Malonyl-[acyl-carrier protein] → 6-methyl-3-oxo-heptanoyl-ACP + acyl carrier protein + Carbon dioxide | cytoplasm | 2.3.1.41 | HMPREF1438_RS06510 and HMPREF1438_RS02605 | -
6-methyl-3-oxo-heptanoyl-ACPNADP+ oxidoreductase | 6-methyl-3-oxo-heptanoyl-ACP + proton + Nicotinamide adenine dinucleotide phosphate - reduced ⇌ 6-methyl-3-hydroxy-heptanoyl-ACP + Nicotinamide adenine dinucleotide phosphate | cytoplasm | 1.1.1.100 | HMPREF1438_RS01075 or HMPREF1438_RS02615 | -
6-methyl-trans-hept-2-enoyl-ACPNAD+ oxidoreductase (A-specific) | 6-methyl-trans-hept-2-enoyl-ACP + proton + Nicotinamide adenine dinucleotide - reduced → 6-methyl-heptanoyl-ACP + Nicotinamide adenine dinucleotide | cytoplasm | 1.3.1.9 | HMPREF1438_RS06475 | -
6-methyl-heptanoyl-ACPmalonyl-[acyl-carrier-protein] C-acyltransferase (decarboxylating) | 6-methyl-heptanoyl-ACP + proton + Malonyl-[acyl-carrier protein] → 8-methyl-3-oxo-nonanoyl-ACP + acyl carrier protein + Carbon dioxide | cytoplasm | 2.3.1.41 | HMPREF1438_RS02605 and HMPREF1438_RS06510 | -
8-methyl-3-oxo-nonanoyl-ACPNADP+ oxidoreductase | 8-methyl-3-oxo-nonanoyl-ACP + proton + Nicotinamide adenine dinucleotide phosphate - reduced ⇌ 8-methyl-3-hydroxy-nonanoyl-ACP + Nicotinamide adenine dinucleotide phosphate | cytoplasm | 1.1.1.100 | HMPREF1438_RS02615 or HMPREF1438_RS01075 | -
8-methyl-trans-non-2-enoyl-ACPNAD+ oxidoreductase (A-specific) | 8-methyl-trans-non-2-enoyl-ACP + proton + Nicotinamide adenine dinucleotide - reduced → 8-methyl-nonanoyl-ACP + Nicotinamide adenine dinucleotide | cytoplasm | 1.3.1.9 | HMPREF1438_RS06475 | -
8-methyl-nonanoyl-ACPmalonyl-[acyl-carrier-protein] C-acyltransferase (decarboxylating) | 8-methyl-nonanoyl-ACP + proton + Malonyl-[acyl-carrier protein] → 10-methyl-3-oxo-undecanoyl-ACP + acyl carrier protein + Carbon dioxide | cytoplasm | 2.3.1.41 | HMPREF1438_RS02605 and HMPREF1438_RS06510 | -
10-methyl-3-oxo-undecanoyl-ACPNADP+ oxidoreductase | 10-methyl-3-oxo-undecanoyl-ACP + proton + Nicotinamide adenine dinucleotide phosphate - reduced ⇌ 10-methyl-3-hydroxy-undecanoyl-ACP + Nicotinamide adenine dinucleotide phosphate | cytoplasm | 1.1.1.100 | HMPREF1438_RS02615 or HMPREF1438_RS01075 | -
beta-ketoacyl-ACP synthase | Acetyl-ACP + proton + Malonyl-[acyl-carrier protein] → acyl carrier protein + Acetoacetyl-ACP + Carbon dioxide | cytoplasm | 2.3.1.41 | HMPREF1438_RS06510 and HMPREF1438_RS02605 | -
3-oxoacyl-[acyl-carrier-protein] reductase (n-C4:0) | Acetoacetyl-ACP + proton + Nicotinamide adenine dinucleotide phosphate - reduced ⇌ (3R)-3-Hydroxyacyl-[acyl-carrier protein] + Nicotinamide adenine dinucleotide phosphate | cytoplasm | 1.1.1.100 | HMPREF1438_RS02615 or HMPREF1438_RS01075 or WP_001160858.1 | -
3-hydroxyacyl-[acyl-carrier-protein] dehydratase (n-C4:0) | (3R)-3-Hydroxyacyl-[acyl-carrier protein] → But-2-enoyl-[acyl-carrier protein] + Water | cytoplasm | 4.2.1.59 | - | -
enoyl-[acyl-carrier-protein] reductase (NADH) (n-C4:0) | But-2-enoyl-[acyl-carrier protein] + proton + Nicotinamide adenine dinucleotide - reduced → Butyryl-ACP (n-C4:0ACP) + Nicotinamide adenine dinucleotide | cytoplasm | 1.3.1.9 | HMPREF1438_RS06475 | -
3-oxoacyl-[acyl-carrier-protein] synthase (n-C6:0) | Butyryl-ACP (n-C4:0ACP) + proton + Malonyl-[acyl-carrier protein] → 3-Oxohexanoyl-[acyl-carrier protein] + acyl carrier protein + Carbon dioxide | cytoplasm | 2.3.1.41 | HMPREF1438_RS02605 and HMPREF1438_RS06510 | -
3-oxoacyl-[acyl-carrier-protein] reductase (n-C6:0) | 3-Oxohexanoyl-[acyl-carrier protein] + proton + Nicotinamide adenine dinucleotide phosphate - reduced ⇌ (R)-3-Hydroxyhexanoyl-[acyl-carrier protein] + Nicotinamide adenine dinucleotide phosphate | cytoplasm | 1.1.1.100 | HMPREF1438_RS01075 or HMPREF1438_RS02615 or WP_001160858.1 | -
3-hydroxyacyl-[acyl-carrier-protein] dehydratase (n-C6:0) | (R)-3-Hydroxyhexanoyl-[acyl-carrier protein] → Water + trans-Hex-2-enoyl-[acyl-carrier protein] | cytoplasm | 4.2.1.59 | - | -
enoyl-[acyl-carrier-protein] reductase (NADH) (n-C6:0) | proton + Nicotinamide adenine dinucleotide - reduced + trans-Hex-2-enoyl-[acyl-carrier protein] → Hexanoyl-ACP (n-C6:0ACP) + Nicotinamide adenine dinucleotide | cytoplasm | 1.3.1.9 | HMPREF1438_RS06475 | -
3-oxoacyl-[acyl-carrier-protein] synthase (n-C8:0) | proton + Hexanoyl-ACP (n-C6:0ACP) + Malonyl-[acyl-carrier protein] → 3-Oxooctanoyl-[acyl-carrier protein] + acyl carrier protein + Carbon dioxide | cytoplasm | 2.3.1.41 | HMPREF1438_RS06510 and HMPREF1438_RS02605 | -
3-oxoacyl-[acyl-carrier-protein] reductase (n-C8:0) | 3-Oxooctanoyl-[acyl-carrier protein] + proton + Nicotinamide adenine dinucleotide phosphate - reduced ⇌ (R)-3-Hydroxyoctanoyl-[acyl-carrier protein] + Nicotinamide adenine dinucleotide phosphate | cytoplasm | 1.1.1.100 | HMPREF1438_RS01075 or HMPREF1438_RS02615 or WP_001160858.1 | -
3-hydroxyacyl-[acyl-carrier-protein] dehydratase (n-C8:0) | (R)-3-Hydroxyoctanoyl-[acyl-carrier protein] → Water + trans-Oct-2-enoyl-[acyl-carrier protein] | cytoplasm | 4.2.1.59 | - | -
enoyl-[acyl-carrier-protein] reductase (NADH) (n-C8:0) | proton + Nicotinamide adenine dinucleotide - reduced + trans-Oct-2-enoyl-[acyl-carrier protein] → Nicotinamide adenine dinucleotide + Octanoyl-ACP (n-C8:0ACP) | cytoplasm | 1.3.1.9 | HMPREF1438_RS06475 | -
3-oxoacyl-[acyl-carrier-protein] synthase (n-C10:0) | proton + Malonyl-[acyl-carrier protein] + Octanoyl-ACP (n-C8:0ACP) → 3-Oxodecanoyl-[acyl-carrier protein] + acyl carrier protein + Carbon dioxide | cytoplasm | 2.3.1.41 | HMPREF1438_RS02605 and HMPREF1438_RS06510 | -
3-oxoacyl-[acyl-carrier-protein] reductase (n-C10:0) | 3-Oxodecanoyl-[acyl-carrier protein] + proton + Nicotinamide adenine dinucleotide phosphate - reduced ⇌ (R)-3-Hydroxydecanoyl-[acyl-carrier protein] + Nicotinamide adenine dinucleotide phosphate | cytoplasm | 1.1.1.100 | HMPREF1438_RS02615 or HMPREF1438_RS01075 or WP_001160858.1 | -
3-hydroxyacyl-[acyl-carrier-protein] dehydratase (n-C10:0) | (R)-3-Hydroxydecanoyl-[acyl-carrier protein] → Water + trans-Dec-2-enoyl-[acyl-carrier protein] | cytoplasm | 4.2.1.59 | - | -
enoyl-[acyl-carrier-protein] reductase (NADH) (n-C10:0) | proton + Nicotinamide adenine dinucleotide - reduced + trans-Dec-2-enoyl-[acyl-carrier protein] → Decanoyl-ACP (n-C10:0ACP) + Nicotinamide adenine dinucleotide | cytoplasm | 1.3.1.9 | HMPREF1438_RS06475 | -
3-oxoacyl-[acyl-carrier-protein] synthase (n-C12:0) | Decanoyl-ACP (n-C10:0ACP) + proton + Malonyl-[acyl-carrier protein] → 3-Oxododecanoyl-[acyl-carrier protein] + acyl carrier protein + Carbon dioxide | cytoplasm | 2.3.1.41 | HMPREF1438_RS06510 and HMPREF1438_RS02605 | -
3-oxoacyl-[acyl-carrier-protein] reductase (n-C12:0) | 3-Oxododecanoyl-[acyl-carrier protein] + proton + Nicotinamide adenine dinucleotide phosphate - reduced ⇌ (R)-3-Hydroxydodecanoyl-[acyl-carrier protein] + Nicotinamide adenine dinucleotide phosphate | cytoplasm | 1.1.1.100 | HMPREF1438_RS02615 or HMPREF1438_RS01075 or WP_001160858.1 | -
3-hydroxyacyl-[acyl-carrier-protein] dehydratase (n-C12:0) | (R)-3-Hydroxydodecanoyl-[acyl-carrier protein] → Water + trans-Dodec-2-enoyl-[acyl-carrier protein] | cytoplasm | 4.2.1.59 | - | -
enoyl-[acyl-carrier-protein] reductase (NADH) (n-C12:0) | proton + Nicotinamide adenine dinucleotide - reduced + trans-Dodec-2-enoyl-[acyl-carrier protein] → Dodecanoyl-ACP (n-C12:0ACP) + Nicotinamide adenine dinucleotide | cytoplasm | 1.3.1.9 | HMPREF1438_RS06475 | -
3-oxoacyl-[acyl-carrier-protein] synthase (n-C14:0) | Dodecanoyl-ACP (n-C12:0ACP) + proton + Malonyl-[acyl-carrier protein] → 3-Oxotetradecanoyl-[acyl-carrier protein] + acyl carrier protein + Carbon dioxide | cytoplasm | 2.3.1.41 | HMPREF1438_RS02605 and HMPREF1438_RS06510 | -
3-oxoacyl-[acyl-carrier-protein] reductase (n-C14:0) | 3-Oxotetradecanoyl-[acyl-carrier protein] + proton + Nicotinamide adenine dinucleotide phosphate - reduced ⇌ (R)-3-Hydroxytetradecanoyl-[acyl-carrier protein] + Nicotinamide adenine dinucleotide phosphate | cytoplasm | 1.1.1.100 | HMPREF1438_RS02615 or HMPREF1438_RS01075 or WP_001160858.1 | -
3-hydroxyacyl-[acyl-carrier-protein] dehydratase (n-C14:0) | (R)-3-Hydroxytetradecanoyl-[acyl-carrier protein] → Water + trans-Tetradec-2-enoyl-[acyl-carrier protein] | cytoplasm | 4.2.1.59 | - | -
enoyl-[acyl-carrier-protein] reductase (NADH) (n-C14:0) | proton + Nicotinamide adenine dinucleotide - reduced + trans-Tetradec-2-enoyl-[acyl-carrier protein] → Myristoyl-ACP (n-C14:0ACP) + Nicotinamide adenine dinucleotide | cytoplasm | 1.3.1.9 | HMPREF1438_RS06475 | -
3-oxoacyl-[acyl-carrier-protein] synthase (n-C16:0) | proton + Malonyl-[acyl-carrier protein] + Myristoyl-ACP (n-C14:0ACP) → 3-Oxohexadecanoyl-[acyl-carrier protein] + acyl carrier protein + Carbon dioxide | cytoplasm | 2.3.1.41 | HMPREF1438_RS02605 and HMPREF1438_RS06510 | -
3-oxoacyl-[acyl-carrier-protein] reductase (n-C16:0) | 3-Oxohexadecanoyl-[acyl-carrier protein] + proton + Nicotinamide adenine dinucleotide phosphate - reduced ⇌ R-3-hydroxypalmitoyl-[acyl-carrier protein] + Nicotinamide adenine dinucleotide phosphate | cytoplasm | 1.1.1.100 | HMPREF1438_RS01075 or HMPREF1438_RS02615 or WP_001160858.1 | -
3-hydroxyacyl-[acyl-carrier-protein] dehydratase (n-C16:0) | R-3-hydroxypalmitoyl-[acyl-carrier protein] → Water + trans-Hexadec-2-enoyl-[acyl-carrier protein] | cytoplasm | 4.2.1.59 | - | -
enoyl-[acyl-carrier-protein] reductase (NADH) (n-C16:0) | proton + Nicotinamide adenine dinucleotide - reduced + trans-Hexadec-2-enoyl-[acyl-carrier protein] → Nicotinamide adenine dinucleotide + Palmitoyl-ACP (n-C16:0ACP) | cytoplasm | 1.3.1.9 | HMPREF1438_RS06475 | -
3-oxoacyl-[acyl-carrier-protein] synthase (n-C18:0) | proton + Malonyl-[acyl-carrier protein] + Palmitoyl-ACP (n-C16:0ACP) → 3-Oxooctadecanoyl-[acyl-carrier protein] + acyl carrier protein + Carbon dioxide | cytoplasm | 2.3.1.41 | HMPREF1438_RS02605 and HMPREF1438_RS06510 | -
3-oxoacyl-[acyl-carrier-protein] reductase (n-C18:0) | 3-Oxooctadecanoyl-[acyl-carrier protein] + proton + Nicotinamide adenine dinucleotide phosphate - reduced ⇌ (R)-3-Hydroxyoctadecanoyl-[acyl-carrier protein] + Nicotinamide adenine dinucleotide phosphate | cytoplasm | 1.1.1.100 | HMPREF1438_RS01075 or HMPREF1438_RS02615 | -
3-hydroxyacyl-[acyl-carrier-protein] dehydratase (n-C18:0) | (R)-3-Hydroxyoctadecanoyl-[acyl-carrier protein] → Water + trans-octadec-2-enoyl-[acyl-carrier protein] | cytoplasm | 4.2.1.59 | - | -
enoyl-[acyl-carrier-protein] reductase (NADH) (n-C18:0) | proton + Nicotinamide adenine dinucleotide - reduced + trans-octadec-2-enoyl-[acyl-carrier protein] → Nicotinamide adenine dinucleotide + Octadecanoyl-ACP (n-C18:0ACP) | cytoplasm | 1.3.1.9 | HMPREF1438_RS06475 | -
Fatty Acid Synthase Polyunsaturated Fatty Acid Biosynthesis | 3-Oxostearoyl-ACP + proton + Nicotinamide adenine dinucleotide phosphate - reduced → 3-Hydroxystearoyl-ACP + Nicotinamide adenine dinucleotide phosphate | cytoplasm | 2.3.1.85 | WP_001160858.1 | -

Genes: HMPREF1438_RS02615, HMPREF1438_RS01075, WP_001160858.1, HMPREF1438_RS02605, HMPREF1438_RS06510, HMPREF1438_RS06475